EColiCore2 (ECC2) (klamt-lab/straindesign): Cell Envelope Biosynthesis
Organism: an organism or community that the file does not name
23 reactions.
The model file names no subsystems; reactions are grouped by the subsystem or pathway that their identifiers have in BiGG, VMH, KEGG or MetaCyc, so a group may be only a fragment of its pathway.

- 2 D-Alanine + ATP <-> ADP + D-Alanyl-D-alanine + H+ + Phosphate in the cytosol. D-alanine-D-alanine ligase (reversible) (EC 6.3.2.4), no gene assigned.
- D-Alanyl-D-alanine + ATP + UDP-N-acetylmuramoyl-L-alanyl-D-gamma-glutamyl-meso-2,6-diaminopimelate -> ADP + H+ + Phosphate + UDP-N-acetylmuramoyl-L-alanyl-D-glutamyl-meso-2,6-diaminopimeloyl-D-alanyl-D-alanine in the cytosol. UDP-N-acetylmuramoyl-L-alanyl-D-glutamyl-meso-2,6-diaminopimeloyl-D-alanyl-D-alanine synthetase (EC 6.3.2.10), no gene assigned.
- Undecaprenylphosphate + UDP-N-acetylmuramoyl-L-alanyl-D-glutamyl-meso-2,6-diaminopimeloyl-D-alanyl-D-alanine -> Undecaprenyl-diphospho-N-acetylmuramoyl-L-alanyl-D-glutamyl-meso-2,6-diaminopimeloyl-D-alanyl-D-alanine + UMP in the cytosol. Phospho-N-acetylmuramoyl-pentapeptide-transferase (meso-2,6-diaminopimelate) (EC 2.7.8.13), no gene assigned.
- UDP-N-acetyl-D-glucosamine + Undecaprenyl-diphospho-N-acetylmuramoyl-L-alanyl-D-glutamyl-meso-2,6-diaminopimeloyl-D-alanyl-D-alanine -> H+ + Undecaprenyl-diphospho-N-acetylmuramoyl-(N-acetylglucosamine)-L-ala-D-glu-meso-2,6-diaminopimeloyl-D-ala-D-ala + UDP in the cytosol. UDP-N-acetylglucosamine-N-acetylmuramyl-(pentapeptide)pyrophosphoryl-undecaprenol N-acetylglucosamine transferase (EC 2.4.1.227), no gene assigned.
- Dodecanoyl-CoA(n-C12:0CoA) + H2O -> CoenzymeA + Dodecanoate(n-C12:0) + H+ in the cytosol. Fatty-acid-CoA thioesterase (dodecanoate) (EC 3.1.2.2), no gene assigned.
- acylcarrierprotein + ATP + Dodecanoate(n-C12:0) -> AMP + Dodecanoyl-ACP(n-C12:0ACP) + Diphosphate in the cytosol. Acyl-[acyl-carrier-protein] synthetase  (n-C12:0) (EC 6.2.1.), no gene assigned.
- Dodecanoyl-ACP(n-C12:0ACP) + H+ + Malonyl-[acyl-carrierprotein] -> 3-Oxotetradecanoyl-[acyl-carrierprotein] + acylcarrierprotein + CO2 in the cytosol. 3-oxoacyl-[acyl-carrier-protein] synthase (n-C14:0) (EC 2.3.1.86), no gene assigned.
- 3-Oxotetradecanoyl-[acyl-carrierprotein] + H+ + Nicotinamideadeninedinucleotidephosphate-reduced <-> (R)-3-Hydroxytetradecanoyl-[acyl-carrierprotein] + Nicotinamideadeninedinucleotidephosphate in the cytosol. 3-oxoacyl-[acyl-carrier-protein] reductase (n-C14:0) (EC 1.1.1.100, 2.3.1.-, 2.3.1.85), no gene assigned.
- acylcarrierprotein + ATP + Hexadecanoate(n-C16:0) -> AMP + Palmitoyl-ACP(n-C16:0ACP) + Diphosphate in the cytosol. Acyl-[acyl-carrier-protein] synthetase  (n-C16:0) (EC 6.2.1.20), no gene assigned.
- acylcarrierprotein + ATP + Hexadecenoate(n-C16:1) -> AMP + cis-hexadec-9-enoyl-[acyl-carrierprotein](n-C16:1) + Diphosphate in the cytosol. Acyl-[acyl-carrier-protein] synthetase  (n-C16:1), no gene assigned.
- H2O + Palmitoyl-CoA(n-C16:0CoA) -> CoenzymeA + H+ + Hexadecanoate(n-C16:0) in the cytosol. Fatty-acid-CoA thioesterase (hexadecanoate) (EC 3.1.2.2, 3.1.2.22), no gene assigned.
- H2O + Hexadecenoyl-CoA(n-C16:1CoA) -> CoenzymeA + H+ + Hexadecenoate(n-C16:1) in the cytosol. Fatty-acid-CoA thioesterase (hexadecenoate), no gene assigned.
- Acetyl-CoA + D-Glucosamine1-phosphate -> N-Acetyl-D-glucosamine1-phosphate + CoenzymeA + H+ in the cytosol. Glucosamine-1-phosphate N-acetyltransferase (EC 2.3.1.157, 2.3.1.4), no gene assigned.
- N-Acetyl-D-glucosamine1-phosphate + H+ + UTP -> Diphosphate + UDP-N-acetyl-D-glucosamine in the cytosol. UDP-N-acetylglucosamine diphosphorylase (EC 2.7.7.23), no gene assigned.
- Phosphoenolpyruvate + UDP-N-acetyl-D-glucosamine -> Phosphate + UDP-N-acetyl-3-O-(1-carboxyvinyl)-D-glucosamine in the cytosol. UDP-N-acetylglucosamine 1-carboxyvinyltransferase (EC 2.5.1.7), no gene assigned.
- H+ + Nicotinamideadeninedinucleotidephosphate-reduced + UDP-N-acetyl-3-O-(1-carboxyvinyl)-D-glucosamine -> Nicotinamideadeninedinucleotidephosphate + UDP-N-acetylmuramate in the cytosol. UDP-N-acetylenolpyruvoylglucosamine reductase (EC 1.3.1.98), no gene assigned.
- L-Alanine + ATP + UDP-N-acetylmuramate -> ADP + H+ + Phosphate + UDP-N-acetylmuramoyl-L-alanine in the cytosol. UDP-N-acetylmuramoyl-L-alanine synthetase (EC 6.3.2.8), no gene assigned.
- ATP + D-Glutamate + UDP-N-acetylmuramoyl-L-alanine -> ADP + H+ + Phosphate + UDP-N-acetylmuramoyl-L-alanyl-D-glutamate in the cytosol. UDP-N-acetylmuramoyl-L-alanyl-D-glutamate synthetase (EC 6.3.2.9), no gene assigned.
- meso-2,6-Diaminoheptanedioate + ATP + UDP-N-acetylmuramoyl-L-alanyl-D-glutamate -> ADP + H+ + Phosphate + UDP-N-acetylmuramoyl-L-alanyl-D-gamma-glutamyl-meso-2,6-diaminopimelate in the cytosol. UDP-N-acetylmuramoyl-L-alanyl-D-glutamyl-meso-2,6-diaminopimelate synthetase (EC 6.3.2.13), no gene assigned.
- D-Fructose6-phosphate + L-Glutamine -> D-Glucosamine6-phosphate + L-Glutamate in the cytosol. Glutamine-fructose-6-phosphate transaminase (EC 2.6.1.16), no gene assigned.
- D-Glucosamine1-phosphate <-> D-Glucosamine6-phosphate in the cytosol. Phosphoglucosamine mutase (EC 5.4.2.10), no gene assigned.
- D-Glutamate <-> L-Glutamate in the cytosol. Glutamate racemase (EC 5.1.1.3), no gene assigned.
- H2O + Undecaprenyldiphosphate -> H+ + Phosphate + Undecaprenylphosphate in the cytosol. Undecaprenyl-diphosphatase, no gene assigned.